Path2Models BMID000000140488: Propanoate metabolism
Organism: Rickettsia typhi str. TH1527
7 reactions and 8 genes.
The model assigns no subsystems; reactions are grouped by the KEGG pathway of their KEGG reaction, so a group may be only a fragment of its pathway. Arrows are two-way because the pipeline did not curate directions.

1. Acetyl-CoA:acetyl-CoA C-acetyltransferase (MNXR341_i), EC 2.3.1.16, 2.3.1.9
   CoA + acetoacetyl-CoA(4-) <-> 2 acetyl-CoA(4-)  (intracellular)
   Genes: RTTH1527_03470

2. Propanoyl-CoA:carbon-dioxide ligase (ADP-forming) (MNXR4384_i), EC 6.4.1.3
   H(+) + (S)-methylmalonyl-CoA(5-) + ADP + phosphate <-> ATP + bicarbonate + propionyl-CoA(4-)  (intracellular)
   Genes: RTTH1527_02925 or RTTH1527_02930

3. propanoyl-CoA:phosphate propanoyltransferase (MNXR4501_i), EC 2.3.1.8, 2.3.1.n10
   CoA + propanoyl phosphate <-> propionyl-CoA(4-) + phosphate  (intracellular)
   Genes: RTTH1527_00125

4. ATP:propanoate phosphotransferase (MNXR4375_i), EC 2.7.2.1, 2.7.2.15
   ATP + propionate <-> propanoyl phosphate + ADP  (intracellular)
   Genes: RTTH1527_00120

5. 3-Hydroxypropionyl-CoA hydro-lyase (MNXR4458_i), EC 4.2.1.116, 4.2.1.17
   H2O + acryloyl-CoA(4-) <-> 3-hydroxypropanoyl-CoA(4-)  (intracellular)
   Genes: RTTH1527_02640

6. Succinate:CoA ligase (ADP-forming) (MNXR4958_i), EC 6.2.1.4, 6.2.1.5
   ADP + phosphate + succinyl-CoA(5-) <-> CoA + succinate(2-) + ATP  (intracellular)
   Genes: RTTH1527_02060 or RTTH1527_02065

7. Succinate:CoA ligase (GDP-forming) (MNXR55927_i), EC 6.2.1.4
   H(+) + CoA + succinate(2-) + GTP <-> GDP(2-) + phosphate + succinyl-CoA(5-)  (intracellular)
   Genes: RTTH1527_02060 or RTTH1527_02065